A KEGG organism pathway
Organism: Lactobacillus sp. IBH004 (Prokaryotes > Bacteria > Bacilli > Lactobacillus)
Derived from the reference map by orthology, which does not show that the pathway is active here.
Only part of this genome's gene assignments is listed here.

Genes:
- atpB (LDX54_07220): F-type H+-transporting ATPase subunit a [K02108]
- atpF (LDX54_07210): F-type H+-transporting ATPase subunit b [K02109]
- atpE (LDX54_07215): F-type H+-transporting ATPase subunit c [K02110]
- atpA (LDX54_07200): F-type H+/Na+-transporting ATPase subunit alpha [K02111; EC 7.1.2.2, 7.2.2.1]
- atpD (LDX54_07190): F-type H+/Na+-transporting ATPase subunit beta [K02112; EC 7.1.2.2, 7.2.2.1]
- atpH (LDX54_07205): F-type H+-transporting ATPase subunit delta [K02113]

The pathway described above: Oxidative phosphorylation - Lactobacillus sp. IBH004
KEGG pathway lach00190
Class: Metabolism > Energy metabolism

Modules complete in this genome:
- F-type ATPase, prokaryotes and chloroplasts (M00157)
